AGORA2 Escherichia coli O103H25 str CVM9340: Folate metabolism
Organism: Escherichia coli O103H25 str CVM9340
29 reactions and 33 genes.

- chorismate + L-glutamine => 4-amino-4-deoxychorismate + L-glutamate in the cytosol. 4-amino-4-deoxychorismate synthase (EC 2.6.1.85), encoded by 1165940.3.1980_21.peg or 1165940.3.3352_22.peg.
- 4-amino-4-deoxychorismate => 4-Aminobenzoate + H+ + Pyruvate in the cytosol. 4-aminobenzoate synthase (EC 4.1.3.38), encoded by 1165940.3.2054.peg.
- 2-Amino-4-hydroxy-6-hydroxymethyl-7,8-dihydropteridine + 4-Aminobenzoate => Dihydropteroate + H2O in the cytosol. dihydropteroate synthase (EC 2.5.1.15), encoded by (WP_000764731.1 or BD78_RS03110) or WP_000445231.1.
- ATP + Dihydropteroate + L-glutamate => ADP + 7,8-Dihydrofolate + H+ + phosphate in the cytosol. dihydrofolate synthase (EC 6.3.2.12), encoded by 1165940.3.1512_11_19.peg.
- 7,8-Dihydrofolate + NADP+ <=> Folate + NADPH in the cytosol. dihydrofolate reductase (EC 1.5.1.3), encoded by BD78_RS21385 or (WP_000624375.1 or BD78_RS11295).
- 7,8-Dihydrofolate + H+ + NADPH <=> NADP+ + 5,6,7,8-Tetrahydrofolate in the cytosol. Dihydrofolate Reductase (EC 1.5.1.3), encoded by 1165940.3.2892_12.peg.
- 5-formyltetrahydrofolate(2-) + L-glutamate <=> H+ + N-Formyl-L-glutamate + 5,6,7,8-Tetrahydrofolate in the cytosol. 5-Formyltetrahydrofolate:L-glutamate N-formiminotransferase, encoded by BD78_RS16170 or WP_000004433.1.
- ATP + L-glutamate + 5,6,7,8-Tetrahydrofolate => ADP + H+ + phosphate + Tetrahydrofolyl-[Glu](2) in the cytosol. TetrahydrofolateL-glutamate gamma-ligase (ADP-forming) (EC 6.3.2.17), encoded by 1165940.3.1512_11_19.peg.
- 5-Formiminotetrahydrofolate + L-glutamate <=> N-Formimidoyl-L-glutamate + H+ + 5,6,7,8-Tetrahydrofolate in the cytosol. Glutamate formiminotransferase (EC 2.1.2.5) @ Glutamate formyltransferase, encoded by BD78_RS16170 or WP_000004433.1.
- Glycine + NAD+ + 5,6,7,8-Tetrahydrofolate => CO2 + 5,10-Methylenetetrahydrofolate + NADH + Ammonium in the cytosol. Glycine Cleavage System (EC 2.1.2.10), encoded by BD78_RS06950 or WP_001028614.1 or WP_000173474.1.
- 5-Methyltetrahydrofolate + NADP+ <=> 2 H+ + 5,10-Methylenetetrahydrofolate + NADPH in the cytosol. methylenetetrahydrofolate reductase NADPH2 (EC 1.5.1.20), encoded by BD78_RS01290 or WP_000007523.1.
- 5,10-Methylenetetrahydrofolate + NADP+ <=> 5,10-Methenyltetrahydrofolate + NADPH in the cytosol. Methylenetetrahydrofolate Dehydrogenase (NADP) (EC 1.5.1.5), encoded by BD78_RS07925 and BD78_RS07925.
- 5-formyltetrahydrofolate(2-) + H+ <=> H2O + 5,10-Methenyltetrahydrofolate in the cytosol. aminomethyltransferase, encoded by WP_001028614.1 or WP_000173474.1 or BD78_RS06950.
- H2O + 5,10-Methenyltetrahydrofolate <=> 10-Formyltetrahydrofolate + H+ in the cytosol. Methenyltetrahydrofolate Cyclohydrolase (EC 3.5.4.9), encoded by BD78_RS07925 and BD78_RS07925.
- 10-Formyltetrahydrofolate + ATP + 4 L-glutamate => 10-formyltetrahydrofolate-[Glu](5) + ADP + 3 H2O + H+ + phosphate in the cytosol. Folylpolyglutamate Synthetase (10Fthf) (EC 6.3.2.17), encoded by BD78_RS18160 and BD78_RS18160.
- 10-Formyltetrahydrofolate + H2O => Formate + H+ + 5,6,7,8-Tetrahydrofolate in the cytosol. formyltetrahydrofolate deformylase (EC 3.5.1.10), encoded by BD78_RS00870 or WP_000555849.1.
- N2-Formyl-N1-(5-phospho-D-ribosyl)glycinamide + 2 H+ + 5,6,7,8-Tetrahydrofolate <=> N1-(5-Phospho-D-ribosyl)glycinamide + H2O + 5,10-Methenyltetrahydrofolate in the cytosol. rxn03005, encoded by WP_000173474.1 or WP_001028614.1 or BD78_RS06950.
- 2-Amino-4-hydroxy-6-hydroxymethyl-7,8-dihydropteridine diphosphate + 4-Aminobenzoate => Dihydropteroate + Diphosphate in the cytosol. dihydropteroate synthase (EC 2.5.1.15), encoded by 1165940.3.4608.peg.
- 7,8-dihydroneopterin 3-triphosphate(4-) + 3 H2O => Dihydroneopterin + 2 H+ + 3 phosphate in the cytosol. alkaline phosphatase (Dihydroneopterin) (EC 3.1.3.1), encoded by WP_001396944.1 or BD78_RS23195.
- Dihydroneopterin => 2-Amino-4-hydroxy-6-hydroxymethyl-7,8-dihydropteridine + glycolaldehyde in the cytosol. dihydroneopterin aldolase (EC 4.1.2.25), encoded by 1165940.3.2239_7.peg.
- 2-Amino-4-hydroxy-6-hydroxymethyl-7,8-dihydropteridine + ATP => 2-Amino-4-hydroxy-6-hydroxymethyl-7,8-dihydropteridine diphosphate + AMP + H+ in the cytosol. 2-amino-4-hydroxy-6-hydroxymethyldihydropteridine diphosphokinase (EC 2.7.6.3), encoded by 1165940.3.3269.peg.
- meso-2,6-Diaminoheptanedioate + H2O + NADP+ <=> H+ + L-2-Amino-6-oxopimelate + NADPH + Ammonium in the cytosol. Meso-diaminopimelate D-dehydrogenase (EC 1.4.1.16), encoded by 1165940.3.79.peg.
- 7,8-dihydroneopterin 3-triphosphate(4-) + H2O => Dihydroneopterin monophosphate + H+ + Diphosphate in the cytosol. Dihydroneopterin triphosphate pyrophosphatase (EC 3.6.1.-), no gene assigned.
- Dihydroneopterin monophosphate + H2O => Dihydroneopterin + phosphate in the cytosol. Dihydroneopterin monophosphate dephosphorylase (EC 3.6.1.-), no gene assigned.
- 5-formyltetrahydrofolate(2-) + ATP => ADP + 5,10-Methenyltetrahydrofolate + phosphate in the cytosol. 5-Formethyltetrahydrofolate Cyclo-Ligase (EC 6.3.3.2), encoded by BD78_RS25395 or WP_024199483.1.
- GTP + H2O => Formamidopyrimidine nucleoside triphosphate in the cytosol. GTP 7, 8-8, 9-Dihydrolase (EC 3.5.4.16), encoded by BD78_RS22165 or (WP_001065694.1 or BD78_RS01795).
- Formamidopyrimidine nucleoside triphosphate + H2O => 2,5-Diaminopyrimidine nucleoside triphosphate + Formate + H+ in the cytosol. Formamidopyrimidine Nucleoside Triphosphate 7, 8-8, 9-Dihydrolase (EC 3.5.4.16), encoded by BD78_RS22165 or (WP_001065694.1 or BD78_RS01795).
- 2,5-Diaminopyrimidine nucleoside triphosphate => 2,5-Diamino-6-(5-triphosphoryl-3,4-trihydroxy-2-oxopentyl)- amino-4-oxopyrimidine in the cytosol. GTP 7, 8-8, 9-Dihydrolase (EC 3.5.4.16), encoded by BD78_RS22165 or (WP_001065694.1 or BD78_RS01795).
- 7,8-dihydroneopterin 3-triphosphate(4-) + H2O => 2,5-Diamino-6-(5-triphosphoryl-3,4-trihydroxy-2-oxopentyl)- amino-4-oxopyrimidine in the cytosol. 2-Amino-4-Hydroxy-6- (Erythro-1, 2, 3-Trihydroxypropyl) Dihydropteridine Triphosphate 7, 8-8, 9-Dihydrolase (EC 3.5.4.16), encoded by BD78_RS22165 or (WP_001065694.1 or BD78_RS01795).

Genes: BD78_RS16170, WP_000004433.1, 1165940.3.2054.peg, 1165940.3.1980_21.peg, 1165940.3.3352_22.peg, WP_001396944.1, BD78_RS23195, 1165940.3.79.peg, BD78_RS21385, WP_000624375.1, BD78_RS11295, 1165940.3.2892_12.peg, 1165940.3.1512_11_19.peg, 1165940.3.2239_7.peg, WP_000764731.1, BD78_RS03110, WP_000445231.1, 1165940.3.4608.peg, WP_001028614.1, WP_000173474.1, BD78_RS06950, BD78_RS18160, BD78_RS25395, WP_024199483.1, BD78_RS00870, WP_000555849.1, 1165940.3.3269.peg, BD78_RS01290, WP_000007523.1, BD78_RS07925, BD78_RS22165, WP_001065694.1, BD78_RS01795